Glycerophospholipid metabolism in Streptococcus mutans UA159
Subsystem of KBase model GCF_000007465.2, a genome-scale metabolic model of Streptococcus mutans UA159. It holds 50 reactions and 10 genes.
The model file names no subsystems; reactions are grouped by the subsystem or pathway that their identifiers have in BiGG, VMH, KEGG or MetaCyc, so a group may be only a fragment of its pathway.

- ATP + 1,2-Diacyl-sn-glycerol ditetradec-7-enoyl ⇌ ADP + 1,2-ditetradec-7-enoyl-sn-glycerol 3-phosphate in the cytosol. diacylglycerol kinase (n-C14:1) (EC 2.7.1.107), encoded by SMU_1618.
- CTP + 1,2-ditetradec-7-enoyl-sn-glycerol 3-phosphate ⇌ PPi + H+ + CDP-1,2-ditetradec-7-enoylglycerol in the cytosol. CDP-diacylglycerol synthetase (n-C14:1) (EC 2.7.7.41), encoded by SMU_1785.
- Glycerol-3-phosphate + CDP-1,2-ditetradec-7-enoylglycerol ⇌ CMP + Phosphatidylglycerophosphate ditetradec-7-enoyl in the cytosol. Phosphatidylglycerol synthase (n-C14:1) (EC 2.7.8.5), encoded by SMU_2151.
- H2O + Phosphatidylglycerophosphate ditetradec-7-enoyl → Phosphate + H+ + Phosphatidylglycerol ditetradec-7-enoyl in the cytosol. phosphatidylglycerol phosphate phosphatase (n-C14:1) (EC 3.1.3.27), encoded by SMU_890.
- H2O + Glycerophosphoglycerol → H+ + Glycerol-3-phosphate + Glycerol in the cytosol. Glycerophosphodiester phosphodiesterase (Glycerophosphoglycerol) (EC 3.1.4.46), encoded by SMU_724 and SMU_1378.
- NADP + Glycerol-3-phosphate ⇌ NADPH + H+ + Glycerone-phosphate in the cytosol. sn-Glycerol-3-phosphate:NADP+ 2-oxidoreductase (EC 1.1.1.94), encoded by SMU_323.
- NAD + Glycerol-3-phosphate ⇌ NADH + H+ + Glycerone-phosphate in the cytosol. sn-Glycerol-3-phosphate:NAD+ 2-oxidoreductase (EC 1.1.1.8, 1.1.1.94), encoded by SMU_323.
- H+ + Glycerol-3-phosphate + Octadecanoyl-ACP → ACP + 1-octadecanoyl-sn-glycerol 3-phosphate in the cytosol. glycerol-3-phosphate acyltransferase (C18:0) (EC 2.3.1.15), encoded by SMU_26 and SMU_1211.
- 2 H+ + Octadecanoyl-ACP + 1-octadecanoyl-sn-glycerol 3-phosphate → ACP + 1,2-dioctadecanoyl-sn-glycerol 3-phosphate in the cytosol. 1-octadecanoyl-sn-glycerol 3-phosphate O-acyltransferase (n-C18:0) (EC 2.3.1.51), encoded by SMU_624.
- CTP + 1,2-dioctadecanoyl-sn-glycerol 3-phosphate ⇌ PPi + H+ + CDP-1,2-dioctadecanoylglycerol in the cytosol. CDP-diacylglycerol synthetase (n-C18:0) (EC 2.7.7.41), encoded by SMU_1785.
- Glycerol-3-phosphate + CDP-1,2-dioctadecanoylglycerol ⇌ CMP + Phosphatidylglycerophosphate dioctadecanoyl in the cytosol. Phosphatidylglycerol synthase (n-C18:0) (EC 2.7.8.5), encoded by SMU_2151.
- H2O + Phosphatidylglycerophosphate dioctadecanoyl → Phosphate + H+ + Phosphatidylglycerol dioctadecanoyl in the cytosol. phosphatidylglycerol phosphate phosphatase (n-C18:0) (EC 3.1.3.27), encoded by SMU_890.
- L-Serine + CDP-1,2-dioctadecanoylglycerol → CMP + 2 H+ + phosphatidylserine dioctadecanoyl in the cytosol. Phosphatidylserine syntase (n-C18:0) (EC 2.7.8.8), no gene assigned.
- 2 H+ + phosphatidylserine dioctadecanoyl → CO2 + phosphatidylethanolamine dioctadecanoyl in the cytosol. Phosphatidylserine decarboxylase (n-C18:0) (EC 4.1.1.65), no gene assigned.
- ATP + 1,2-Diacyl-sn-glycerol dioctadecanoyl ⇌ ADP + 1,2-dioctadecanoyl-sn-glycerol 3-phosphate in the cytosol. diacylglycerol kinase (n-C18:0) (EC 2.7.1.107), encoded by SMU_1618.
- Glycerol-3-phosphate + CDP-1,2-dihexadecanoylglycerol ⇌ CMP + Phosphatidylglycerophosphate dihexadecanoyl in the cytosol. Phosphatidylglycerol synthase (n-C16:0) (EC 2.7.8.5), encoded by SMU_2151.
- H2O + Phosphatidylglycerophosphate dihexadecanoyl → Phosphate + H+ + Phosphatidylglycerol dihexadecanoyl in the cytosol. phosphatidylglycerol phosphate phosphatase (n-C16:0) (EC 3.1.3.27), encoded by SMU_890.
- Glycerol-3-phosphate + CDP-1,2-dioctadec-11-enoylglycerol ⇌ CMP + Phosphatidylglycerophosphate dioctadec-11-enoyl in the cytosol. Phosphatidylglycerol synthase (n-C18:1) (EC 2.7.8.5), encoded by SMU_2151.
- H2O + Phosphatidylglycerophosphate dioctadec-11-enoyl → Phosphate + H+ + Phosphatidylglycerol dioctadec-11-enoyl in the cytosol. phosphatidylglycerol phosphate phosphatase (n-C18:1) (EC 3.1.3.27), encoded by SMU_890.
- Glycerol-3-phosphate + Dodecanoyl-ACP → ACP + 1-dodecanoyl-sn-glycerol 3-phosphate in the cytosol. glycerol-3-phosphate acyltransferase (C12:0) (EC 2.3.1.15), encoded by SMU_26 and SMU_1211.
- H+ + Dodecanoyl-ACP + 1-dodecanoyl-sn-glycerol 3-phosphate → ACP + 1,2-didodecanoyl-sn-glycerol 3-phosphate in the cytosol. 1-tetradecanoyl-sn-glycerol 3-phosphate O-acyltransferase (n-C12:0) (EC 2.3.1.51), encoded by SMU_624.
- CTP + 1,2-didodecanoyl-sn-glycerol 3-phosphate ⇌ PPi + H+ + CDP-1,2-didodecanoylglycerol in the cytosol. CDP-diacylglycerol synthetase (n-C12:0) (EC 2.7.7.41), encoded by SMU_1785.
- Glycerol-3-phosphate + CDP-1,2-didodecanoylglycerol ⇌ CMP + Phosphatidylglycerophosphate didodecanoyl in the cytosol. Phosphatidylglycerol synthase (n-C12:0) (EC 2.7.8.5), encoded by SMU_2151.
- H2O + Phosphatidylglycerophosphate didodecanoyl → Phosphate + H+ + Phosphatidylglycerol didodecanoyl in the cytosol. phosphatidylglycerol phosphate phosphatase (n-C14:0) (EC 3.1.3.27), encoded by SMU_890.
- ATP + 1,2-Diacyl-sn-glycerol didodecanoyl ⇌ ADP + 1,2-didodecanoyl-sn-glycerol 3-phosphate in the cytosol. diacylglycerol kinase (n-C12:0) (EC 2.7.1.107), encoded by SMU_1618.
- Glycerol-3-phosphate + Myristoyl-ACP → ACP + 1-tetradecanoyl-sn-glycerol 3-phosphate in the cytosol. glycerol-3-phosphate acyltransferase (C14:0) (EC 2.3.1.15), encoded by SMU_26 and SMU_1211.
- H+ + Myristoyl-ACP + 1-tetradecanoyl-sn-glycerol 3-phosphate → ACP + 1,2-ditetradecanoyl-sn-glycerol 3-phosphate in the cytosol. 1-tetradecanoyl-sn-glycerol 3-phosphate O-acyltransferase (n-C14:0) (EC 2.3.1.51), encoded by SMU_624.
- CTP + 1,2-ditetradecanoyl-sn-glycerol 3-phosphate ⇌ PPi + H+ + CDP-1,2-ditetradecanoylglycerol in the cytosol. CDP-diacylglycerol synthetase (n-C14:0) (EC 2.7.7.41), encoded by SMU_1785.
- Glycerol-3-phosphate + CDP-1,2-ditetradecanoylglycerol ⇌ CMP + Phosphatidylglycerophosphate ditetradecanoyl in the cytosol. Phosphatidylglycerol synthase (n-C14:0) (EC 2.7.8.5), encoded by SMU_2151.
- H2O + Phosphatidylglycerophosphate ditetradecanoyl → Phosphate + H+ + Phosphatidylglycerol ditetradecanoyl in the cytosol. phosphatidylglycerol phosphate phosphatase (n-C14:0) (EC 3.1.3.27), encoded by SMU_890.
- ATP + 1,2-Diacyl-sn-glycerol ditetradecanoyl ⇌ ADP + 1,2-ditetradecanoyl-sn-glycerol 3-phosphate in the cytosol. diacylglycerol kinase (n-C14:0) (EC 2.7.1.107), encoded by SMU_1618.
- 2 H+ + Glycerol-3-phosphate + Octadecenoyl-ACP → ACP + 1-octadec-11-enoyl-sn-glycerol 3-phosphate in the cytosol. glycerol-3-phosphate acyltransferase (C18:1) (EC 2.3.1.15), encoded by SMU_26 and SMU_1211.
- H+ + Octadecenoyl-ACP + 1-octadec-11-enoyl-sn-glycerol 3-phosphate → ACP + 1,2-dioctadec-11-enoyl-sn-glycerol 3-phosphate in the cytosol. 1-octadec-7-enoyl-sn-glycerol 3-phosphate O-acyltransferase (n-C18:1) (EC 2.3.1.51), encoded by SMU_624.
- ATP + 1,2-Diacyl-sn-glycerol dioctadec-11-enoyl ⇌ ADP + 1,2-dioctadec-11-enoyl-sn-glycerol 3-phosphate in the cytosol. diacylglycerol kinase (n-C18:1) (EC 2.7.1.107), encoded by SMU_1618.
- CTP + 1,2-dioctadec-11-enoyl-sn-glycerol 3-phosphate ⇌ PPi + H+ + CDP-1,2-dioctadec-11-enoylglycerol in the cytosol. CDP-diacylglycerol synthetase (n-C18:1) (EC 2.7.7.41), encoded by SMU_1785.
- 2 H+ + Glycerol-3-phosphate + Tetradecenoyl-ACP → ACP + 1-tetradec-7-enoyl-sn-glycerol 3-phosphate in the cytosol. glycerol-3-phosphate acyltransferase (C14:1) (EC 2.3.1.15), encoded by SMU_26 and SMU_1211.
- H+ + Tetradecenoyl-ACP + 1-tetradec-7-enoyl-sn-glycerol 3-phosphate → ACP + 1,2-ditetradec-7-enoyl-sn-glycerol 3-phosphate in the cytosol. 1-tetradec-7-enoyl-sn-glycerol 3-phosphate O-acyltransferase (n-C14:1) (EC 2.3.1.51), encoded by SMU_624.
- 2 H+ + Glycerol-3-phosphate + Hexadecenoyl-ACP → ACP + 1-hexadec-9-enoyl-sn-glycerol 3-phosphate in the cytosol. glycerol-3-phosphate acyltransferase (C16:1) (EC 2.3.1.15), encoded by SMU_26 and SMU_1211.
- H+ + Hexadecenoyl-ACP + 1-hexadec-9-enoyl-sn-glycerol 3-phosphate → ACP + 1,2-dihexadec-9-enoyl-sn-glycerol 3-phosphate in the cytosol. 1-hexadec-7-enoyl-sn-glycerol 3-phosphate O-acyltransferase (n-C16:1) (EC 2.3.1.51), encoded by SMU_624.
- CTP + 1,2-dihexadec-9-enoyl-sn-glycerol 3-phosphate ⇌ PPi + H+ + CDP-1,2-dihexadec-9-enoylglycerol in the cytosol. CDP-diacylglycerol synthetase (n-C16:1) (EC 2.7.7.41), encoded by SMU_1785.
- Glycerol-3-phosphate + CDP-1,2-dihexadec-9-enoylglycerol ⇌ CMP + Phosphatidylglycerophosphate dihexadec-9-enoyl in the cytosol. Phosphatidylglycerol synthase (n-C16:1) (EC 2.7.8.5), encoded by SMU_2151.
- H2O + Phosphatidylglycerophosphate dihexadec-9-enoyl → Phosphate + H+ + Phosphatidylglycerol dihexadec-9-enoyl in the cytosol. phosphatidylglycerol phosphate phosphatase (n-C16:1) (EC 3.1.3.27), encoded by SMU_890.
- ATP + 1,2-Diacyl-sn-glycerol dihexadec-9-enoyl ⇌ ADP + 1,2-dihexadec-9-enoyl-sn-glycerol 3-phosphate in the cytosol. diacylglycerol kinase (n-C16:1) (EC 2.7.1.107), encoded by SMU_1618.
- 2 H+ + Glycerol-3-phosphate + Palmitoyl-ACP → ACP + 1-hexadecanoyl-sn-glycerol 3-phosphate in the cytosol. glycerol-3-phosphate acyltransferase (C16:0) (EC 2.3.1.15), encoded by SMU_26 and SMU_1211.
- H+ + Palmitoyl-ACP + 1-hexadecanoyl-sn-glycerol 3-phosphate → ACP + 1,2-dihexadecanoyl-sn-glycerol 3-phosphate in the cytosol. 1-hexadecanoyl-sn-glycerol 3-phosphate O-acyltransferase (n-C16:0) (EC 2.3.1.51), encoded by SMU_624.
- ATP + 1,2-Diacyl-sn-glycerol dihexadecanoyl ⇌ ADP + 1,2-dihexadecanoyl-sn-glycerol 3-phosphate in the cytosol. diacylglycerol kinase (n-C16:0) (EC 2.7.1.107), encoded by SMU_1618.
- CTP + 1,2-dihexadecanoyl-sn-glycerol 3-phosphate ⇌ PPi + H+ + CDP-1,2-dihexadecanoylglycerol in the cytosol. CDP-diacylglycerol synthetase (n-C16:0) (EC 2.7.7.41), encoded by SMU_1785.
- CMP + 2 H+ + Glycerol-3-phosphate → H2O + CDPglycerol in the cytosol. CDPglycerol phosphoglycerohydrolase (EC 3.6.1.16), no gene assigned.
- H2O + Glycerophosphocholine → H+ + Glycerol-3-phosphate + Choline in the cytosol. sn-Glycero-3-phosphocholine glycerophosphohydrolase (EC 3.1.4.2, 3.1.4.46), encoded by SMU_724 and SMU_1378.
- H2O + Glycerophosphoethanolamine → H+ + Glycerol-3-phosphate + Aminoethanol in the cytosol. sn-Glycero-3-phosphoethanolamine glycerophosphohydrolase (EC 3.1.4.2, 3.1.4.46), encoded by SMU_724 and SMU_1378.

Genes: SMU_624, SMU_1618, SMU_1785, SMU_724, SMU_1378, SMU_890, SMU_323, SMU_26, SMU_1211, SMU_2151